Organism: Mus musculus
Category: Metabolic
Propagated by homology from PW021834

Summary:
A triglyceride (TG, triacylglycerol, TAG, or triacylglyceride) is an ester derived from glycerol and three fatty acids. Triglycerides are the main constituents of body fat in humans and other animals, as well as vegetable fat. They are also present in the blood to enable the bidirectional transference of adipose fat and blood glucose from the liver, and are a major component of human skin oils. (Wikipedia) De novo biosynthesis of triglycerides is also known as the phosphatidic acid pathway, and it is mainly associated with the liver and adipose tissue. All membrane-localized enzymes are coloured dark green in the image. First, dihydroxyacetone phosphate (or glycerone phosphate) from glycolysis is used by the cytosolic enzyme glycerol-3-phosphate dehydrogenase [NAD(+)] to synthesize sn-glycerol 3-phosphate. Second, the mitochondrial outer membrane enzyme glycerol-3-phosphate acyltransferase esterifies an acyl-group to the sn-1 position of sn-glycerol 3-phosphate to form 1-acyl-sn-glycerol 3-phosphate (lysophosphatidic acid or LPA). The next three steps are localized to the endoplasmic reticulum membrane. The enzyme 1-acyl-sn-glycerol-3-phosphate acyltransferase converts LPA into phosphatidic acid (1,2-diacyl-sn-glycerol 3-phosphate) by esterifying an acyl-group to the sn-2 position of the glycerol backbone. Next, magnesium-dependent phosphatidate phosphatase catalyzes the conversion of phosphatidic acid into diacylglycerol. Last, the enzyme diacylglycerol O-acyltransferase synthesizes triacylglycerol from diacylglycerol and a fatty acyl-CoA.

Proteins:
Glycerol-3-phosphate dehydrogenase [NAD(+)], cytoplasmic (Gpd1, P13707); Glycerol-3-phosphate dehydrogenase [NAD(+)], cytoplasmic (Gpd1, Q5DTS5); Glycerol-3-phosphate acyltransferase; 1-acyl-sn-glycerol-3-phosphate acyltransferase

Genes in the diagram:
Gpam, Agpat1, Lpin1, Dgat1

Metabolites:
Coenzyme A; DG(14:1(9Z)/18:3(6Z,9Z,12Z)/0:0); Dihydroxyacetone phosphate; Glycerol 3-phosphate; Hydrogen Ion; LysoPA(14:1(9Z)/0:0); Myristoleoyl-CoA; NAD; NADH; PA(14:1(9Z)/18:3(6Z,9Z,12Z)); Phosphate; TG(14:1(9Z)/18:3(6Z,9Z,12Z)/14:1(9Z)); Water; γ-Linolenoyl-CoA

Reactions among these elements:
1. Dihydroxyacetone phosphate + NADH => Glycerol 3-phosphate + NAD; enzyme: Glycerol-3-phosphate dehydrogenase [NAD(+)], cytoplasmic (Gpd1)
2. Myristoleoyl-CoA + Glycerol 3-phosphate => Coenzyme A + LysoPA(14:1(9Z)/0:0); enzyme: Glycerol-3-phosphate acyltransferase (Gpam)
3. LysoPA(14:1(9Z)/0:0) + γ-Linolenoyl-CoA => Coenzyme A + PA(14:1(9Z)/18:3(6Z,9Z,12Z)); enzyme: 1-Acyl-sn-glycerol-3-phosphate acyltransferase (Agpat2)
4. PA(14:1(9Z)/18:3(6Z,9Z,12Z)) + Water => DG(14:1(9Z)/18:3(6Z,9Z,12Z)/0:0) + Phosphate; enzyme: Phosphatidate phosphatase (Lpin1)
5. DG(14:1(9Z)/18:3(6Z,9Z,12Z)/0:0) + Myristoleoyl-CoA => TG(14:1(9Z)/18:3(6Z,9Z,12Z)/14:1(9Z)) + Coenzyme A; enzyme: Diacylglycerol O-acyltransferase

Pathway: De Novo Triacylglycerol Biosynthesis TG(14:1(9Z)/18:3(6Z,9Z,12Z)/14:1(9Z)) (PW136785)